One subsystem of Model Exported from COBRA Toolbox (hongzhonglu/yeast_GEM_multi_omics_analysis), a genome-scale metabolic model of Saccharomyces cerevisiae S288C: 4 reactions and 5 genes.

1. (R,R)-butanediol dehydrogenase
   (R,R)-2,3-butanediol + NAD <=> (R)-acetoin + H+ + NADH  (cytoplasm)
   Genes: BDH1

2. acetaldehyde condensation
   2 acetaldehyde => (R)-acetoin  (cytoplasm)
   Genes: PDC6 or PDC1 or PDC5

3. Acetoacetate:CoA ligase (AMP-forming)
   ATP + CoA + acetoacetate => acetoacetyl-CoA + AMP + diphosphate  (cytoplasm)

4. meso-2,3-butanediol dehydrogenase
   NAD + meso-2,3-butanediol <=> H+ + NADH + acetoin  (cytoplasm)
   Genes: BDH2 or BDH1
   Note: New rxns from databases curation (PR #304)

Genes: BDH1, PDC6, PDC1, PDC5, BDH2

Subsystem: Butanoate metabolism